Results_151012_ethanol_0.25_iMM904_NADcorrected_1127_FTHFLm (tlawrence3/Tasmanian-Devil): Transport, Mitochondrial
Organism: Saccharomyces cerevisiae S288C
76 reactions and 13 genes.
The model file names no subsystems; reactions are grouped by the subsystem or pathway that their identifiers have in BiGG, VMH, KEGG or MetaCyc, so a group may be only a fragment of its pathway.

- 2 Dehydro 3 deoxy D arabino heptonate 7 phosphate [cytosol] ⇌ 2 Dehydro 3 deoxy D arabino heptonate 7 phosphate [mitochondrion]. 2 Dehydro 3 deoxy D arabino heptonate7 phohsphate mitochondrial transport via diffusion, no gene assigned.
- 2_Dehydropantoate [cytosol] ⇌ 2_Dehydropantoate [mitochondrion]. 2 Dehydropantoate mitochondrial transport, no gene assigned.
- 2_methylbutyraldehyde [cytosol] ⇌ 2_methylbutyraldehyde [mitochondrion]. 2 Methylbutanal transport  mitochondrial, no gene assigned.
- 2 methyl 1 butanol [cytosol] ⇌ 2 methyl 1 butanol [mitochondrion]. 2 methyl 1 butanol transport  mitochondrial, no gene assigned.
- 2_methylpropanal [cytosol] ⇌ 2_methylpropanal [mitochondrion]. 2 methylpropanal transport  mitochondrial, no gene assigned.
- 2_Oxobutanoate [cytosol] ⇌ 2_Oxobutanoate [mitochondrion]. 2obut transporter  mitochondrial, no gene assigned.
- 2_Oxoadipate [mitochondrion] → 2_Oxoadipate [cytosol]. 2 oxoadipate transport out of mitochondria via diffusion, no gene assigned.
- 2_phenylethanol [mitochondrion] ⇌ 2_phenylethanol [cytosol]. 2 phenylethanol reversible transport  mitochondrial, no gene assigned.
- 3 4 Hydroxyphenyl pyruvate [cytosol] + H [cytosol] ⇌ 3 4 Hydroxyphenyl pyruvate [mitochondrion] + H [mitochondrion]. 3  4 hydroxyphenyl pyruvate mitochondrial transport via proton symport, no gene assigned.
- 3 Carboxy 3 hydroxy 4 methylpentanoate [cytosol] ⇌ 3 Carboxy 3 hydroxy 4 methylpentanoate [mitochondrion]. 2 Isopropylmalate transport  diffusion  mitochondrial, no gene assigned.
- 3 Hexaprenyl 4 5 dihydroxybenzoate [cytosol] ⇌ 3 Hexaprenyl 4 5 dihydroxybenzoate [mitochondrion]. 3 Hexaprenyl 4 5 dihydroxybenzoate transport  mitochondrial, no gene assigned.
- 3_Methylbutanal [cytosol] ⇌ 3_Methylbutanal [mitochondrion]. 3 methylbutanal transport  mitochondrial, no gene assigned.
- 3 Methyl 2 oxobutanoate [cytosol] ⇌ 3 Methyl 2 oxobutanoate [mitochondrion]. 3 methyl 2 oxobutanoate transport  diffusion  mitochondrial, no gene assigned.
- S 3 Methyl 2 oxopentanoate [cytosol] ⇌ S 3 Methyl 2 oxopentanoate [mitochondrion]. 3 Methyl 2 oxopentanoate transport  diffusion  mitochondrial, no gene assigned.
- 3 Hexaprenyl 4 hydroxybenzoate [cytosol] ⇌ 3 Hexaprenyl 4 hydroxybenzoate [mitochondrion]. 3 Octaprenyl 4 hydroxybenzoate mitochondrial transport, no gene assigned.
- 4_Aminobenzoate [cytosol] ⇌ 4_Aminobenzoate [mitochondrion]. 4 Aminobenzoate mitochondrial transport via diffusion, no gene assigned.
- 4_Hydroxybenzoate [cytosol] ⇌ 4_Hydroxybenzoate [mitochondrion]. 4 Hydroxybenzoate mitochondrial transport, no gene assigned.
- Acetaldehyde [mitochondrion] ⇌ Acetaldehyde [cytosol]. Acetaldehyde mitochondrial diffusion, no gene assigned.
- O_Acetylcarnitine [cytosol] → O_Acetylcarnitine [mitochondrion]. O acetylcarnintine transport into mitochondria via diffusion, no gene assigned.
- Acetate [cytosol] ⇌ Acetate [mitochondrion]. Acetate transport  mitochondrial, no gene assigned.
- S Adenosyl L homocysteine [cytosol] ⇌ S Adenosyl L homocysteine [mitochondrion]. S adenosyl L homocysteine reversible transport  mitochondrial, no gene assigned.
- L_Alanine [mitochondrion] → L_Alanine [cytosol]. Alanine transport from mitochondia to cytoplasm, no gene assigned.
- L_Aspartate [cytosol] + H [cytosol] ⇌ L_Aspartate [mitochondrion] + H [mitochondrion]. Aspartate mitochondrial transport via proton symport, no gene assigned.
- ADP [cytosol] + ATP [mitochondrion] + H [cytosol] → ADP [mitochondrion] + ATP [cytosol] + H [mitochondrion]. ADPATP transporter  mitochondrial, encoded by AAC3 [YBR085W] or PET9 [YBL030C] or AAC1 [YMR056C].
- Citrate [cytosol] + Phosphoenolpyruvate [mitochondrion] ⇌ Citrate [mitochondrion] + Phosphoenolpyruvate [cytosol]. Citrate transport  mitochondrial, encoded by CTP1 [YBR291C].
- Citrate [cytosol] + L_Malate [mitochondrion] ⇌ Citrate [mitochondrion] + L_Malate [cytosol]. Citrate transport  mitochondrial, encoded by CTP1 [YBR291C].
- Citrate [cytosol] + Isocitrate [mitochondrion] ⇌ Citrate [mitochondrion] + Isocitrate [cytosol]. Citrate transport  mitochondrial, encoded by CTP1 [YBR291C].
- L_Malate [cytosol] + Phosphate [mitochondrion] ⇌ L_Malate [mitochondrion] + Phosphate [cytosol]. Malate transport  mitochondrial, encoded by DIC1 [YLR348C].
- CO2 [cytosol] ⇌ CO2 [mitochondrion]. CO2 transport  diffusion   mitochondrial, no gene assigned.
- Coenzyme_A [cytosol] → Coenzyme_A [mitochondrion]. CoA transporter  mitochondrial   irreversible, encoded by LEU5 [YHR002W].
- O_Acetylcarnitine [cytosol] + L_Carnitine [mitochondrion] → O_Acetylcarnitine [mitochondrion] + L_Carnitine [cytosol]. Carnithine acetylcarnithine carrier  mitochondrial, encoded by CRC1 [YOR100C].
- L_Carnitine [mitochondrion] → L_Carnitine [cytosol]. L carnitine transport out of mitochondria via diffusion, no gene assigned.
- CMP [mitochondrion] + CTP [cytosol] + 2 H [cytosol] → CMP [cytosol] + CTP [mitochondrion] + 2 H [mitochondrion]. CTPCMP antiport, encoded by RIM2 [YBR192W].
- Dihydroxyacetone_phosphate [mitochondrion] → Dihydroxyacetone_phosphate [cytosol]. Dihydroxyacetone phosphate transport  mitochondrial, no gene assigned.
- Dihydroneopterin [cytosol] ⇌ Dihydroneopterin [mitochondrion]. Dhnpt mitochondrial transport (EC 5.1.99.), no gene assigned.
- Dihydropteroate [cytosol] ⇌ Dihydropteroate [mitochondrion]. Dihydropteroate mitochondrial transport via diffusion, no gene assigned.
- H [cytosol] + D_Lactate [cytosol] ⇌ H [mitochondrion] + D_Lactate [mitochondrion]. D lactate transport  mitochondrial, no gene assigned.
- D_Lactate [cytosol] + Pyruvate [mitochondrion] ⇌ D_Lactate [mitochondrion] + Pyruvate [cytosol]. D lactatepyruvate antiport  mitochondrial, no gene assigned.
- H [cytosol] + Pyruvate [cytosol] ⇌ H [mitochondrion] + Pyruvate [mitochondrion]. Pyruvate mitochondrial transport via proton symport, no gene assigned.
- D Erythrose 4 phosphate [cytosol] ⇌ D Erythrose 4 phosphate [mitochondrion]. D erythrose 4 phosphate mtiochondrial transport via diffusion, no gene assigned.
- Ethanol [cytosol] ⇌ Ethanol [mitochondrion]. Ethanol transport to mitochondria  diffusion, no gene assigned.
- Fe2 [cytosol] → Fe2 [mitochondrion]. Iron  II  uptake  mitochondrial, no gene assigned.
- Formate [mitochondrion] → Formate [cytosol]. Formate mitochondrial transport, no gene assigned.
- Glycolaldehyde [cytosol] ⇌ Glycolaldehyde [mitochondrion]. Glycoaldehyde mitochondrial transport, no gene assigned.
- L_Glutamate [cytosol] + hydroxide_ion [mitochondrion] → L_Glutamate [mitochondrion] + hydroxide_ion [cytosol]. L glutamate transport into mitochondria via hydroxide ion antiport, no gene assigned.
- hydroxide_ion [mitochondrion] + Phosphate [cytosol] ⇌ hydroxide_ion [cytosol] + Phosphate [mitochondrion]. Phosphate transport via hydroxide ion symport  mitochondrial, encoded by PIC2 [YER053C].
- Glycerol 3 phosphate [cytosol] → Glycerol 3 phosphate [mitochondrion]. Glycerol 3 phosphate shuttle, no gene assigned.
- Glycine [cytosol] + H [cytosol] ⇌ Glycine [mitochondrion] + H [mitochondrion]. Glycine mitochondrial transport via proton symport, no gene assigned.
- H2O [cytosol] ⇌ H2O [mitochondrion]. H2O transport  mitochondrial, no gene assigned.
- Hydroxymethylglutaryl_CoA [cytosol] ⇌ Hydroxymethylglutaryl_CoA [mitochondrion]. Hydroxymethylglutaryl CoA reversible mitochondrial transport, no gene assigned.
- Isoamyl_alcohol [cytosol] ⇌ Isoamyl_alcohol [mitochondrion]. Isoamyl alcohol transport  mitochondrial, no gene assigned.
- isobutyl_alcohol [cytosol] ⇌ isobutyl_alcohol [mitochondrion]. Isobutyl alcohol transport  mitochondrial, no gene assigned.
- Indole 3 acetaldehyde [cytosol] ⇌ Indole 3 acetaldehyde [mitochondrion]. Indole 3 acetaldehyde mitochondrial transport via diffusion, no gene assigned.
- L_Isoleucine [mitochondrion] → L_Isoleucine [cytosol]. Isoleucine transport from mitochondria to cytosol, no gene assigned.
- Indole 3 ethanol [cytosol] ⇌ Indole 3 ethanol [mitochondrion]. Tryptophol transport  mitochondrial, no gene assigned.
- Isopentenyl_diphosphate [cytosol] ⇌ Isopentenyl_diphosphate [mitochondrion]. Isopentenyl diphosphate transport  mitochondrial, no gene assigned.
- Ammonium [cytosol] ⇌ Ammonium [mitochondrion]. NH3 mitochondrial transport, no gene assigned.
- O2 [cytosol] ⇌ O2 [mitochondrion]. O2 transport  diffusion, no gene assigned.
- H [cytosol] + Oxaloacetate [cytosol] ⇌ H [mitochondrion] + Oxaloacetate [mitochondrion]. Oxaloacetate transport  mitochondrial, encoded by OAC1 [YKL120W].
- H [cytosol] + Ornithine [mitochondrion] ⇌ H [mitochondrion] + Ornithine [cytosol]. Ornithine mitochondrial transport via proton antiport, encoded by ORT1 [YOR130C].
- Phenylacetaldehyde [cytosol] ⇌ Phenylacetaldehyde [mitochondrion]. Phenylacetaldehyde transport  mitochondrial, no gene assigned.
- Pantetheine 4 phosphate [cytosol] ⇌ Pantetheine 4 phosphate [mitochondrion]. Panthetheine 4  phosphate reversible mitochondrial transport, no gene assigned.
- R Pantoate [cytosol] ⇌ R Pantoate [mitochondrion]. Pantothenate mitochondrial transport, no gene assigned.
- Adenosine 3 5 bisphosphate [cytosol] ⇌ Adenosine 3 5 bisphosphate [mitochondrion]. Adenosine 3  5  bisphosphate mitochondrial transport, no gene assigned.
- Phosphatidate yeast specific [cytosol] ⇌ Phosphatidate yeast specific [mitochondrion]. Phosphatidate reversible transport  mitochondrial  yeast specific, no gene assigned.
- all trans Pentaprenyl diphosphate [cytosol] ⇌ all trans Pentaprenyl diphosphate [mitochondrion]. All trans Pentaprenyl diphosphate transport  mitochondrial, no gene assigned.
- phosphatidylethanolamine yeast specific [cytosol] ⇌ phosphatidylethanolamine yeast specific [mitochondrion]. Phosphatidylethanolamine mitochondrial transport  yeast specific, no gene assigned.
- H [cytosol] + Phosphate [cytosol] ⇌ H [mitochondrion] + Phosphate [mitochondrion]. Phosphate transporter  mitochondrial, encoded by MIR1 [YJR077C].
- L_Proline [cytosol] ⇌ L_Proline [mitochondrion]. L proline transport  mitochondrial, no gene assigned.
- phosphatidylserine yeast specific [cytosol] ⇌ phosphatidylserine yeast specific [mitochondrion]. Phosphatidylserine mitochondrial  transport  yeast specific, no gene assigned.
- H [cytosol] + L_Serine [cytosol] ⇌ H [mitochondrion] + L_Serine [mitochondrion]. Serine mitochondrial transport via proton symport, no gene assigned.
- Phosphate [mitochondrion] + Succinate [cytosol] → Phosphate [cytosol] + Succinate [mitochondrion]. Succinate transport  mitochondrial, encoded by DIC1 [YLR348C].
- Fumarate [mitochondrion] + Succinate [cytosol] → Fumarate [cytosol] + Succinate [mitochondrion]. Succinate fumarate transport  mitochondrial, encoded by SFC1 [YJR095W] or DIC1 [YLR348C].
- H [cytosol] + L_Threonine [cytosol] ⇌ H [mitochondrion] + L_Threonine [mitochondrion]. Threonine mitochondrial transport via proton symport, no gene assigned.
- H [cytosol] + L_Tyrosine [cytosol] ⇌ H [mitochondrion] + L_Tyrosine [mitochondrion]. Tyrosine mitochondrial transport via proton symport, no gene assigned.
- H [cytosol] + L_Valine [cytosol] ⇌ H [mitochondrion] + L_Valine [mitochondrion]. Valine reversible mitochondrial transport via proton symport, no gene assigned.